# Degradation of aromatic compounds - Brucella melitensis NI
KEGG pathway bmw01220
Organism: Brucella melitensis NI (Prokaryotes > Bacteria > Alphaproteobacteria > Brucella)
Genes are placed on KEGG's reference pathway by orthology. The organism may not use every step.
Class: Pathway map

Microorganisms are known to be capable of degrading diverse chemical substances including man-made chemicals in the environment that are mostly aromatic compounds. This diagram illustrates combination patterns of reaction modules for biodegradation of aromatic compounds, consisting of three main types of ring dihydroxylation modules, followed by meta- or ortho-cleavage modules, together with an optional preprocessing module for converting methyl group to carboxyl group on the aromatic ring.

Reactions
  Catechol => 2-Hydroxymuconate semialdehyde. Catechol + Oxygen <=> 2-Hydroxymuconate semialdehyde (R00816, EC 1.13.11.2). Catalysed by catechol 2,3-dioxygenase: BMNI_I0834.
  4-Methylcatechol => 2-Hydroxy-5-methyl-cis,cis-muconic semialdehyde. 4-Methylcatechol + Oxygen <=> 2-Hydroxy-5-methyl-cis,cis-muconic semialdehyde (R05295, EC 1.13.11.2). Catalysed by catechol 2,3-dioxygenase: BMNI_I0834.
  trans-Cinnamate => cis-3-(3-Carboxyethenyl)-3,5-cyclohexadiene-1,2-diol. trans-Cinnamate + Oxygen + NADH + H+ <=> cis-3-(3-Carboxyethenyl)-3,5-cyclohexadiene-1,2-diol + NAD+ (R06783, EC 1.14.12.19). Catalysed by 3-phenylpropionate/trans-cinnamate dioxygenase ferredoxin reductase component: BMNI_II0678.
  2-Hydroxy-5-carboxymethylmuconate semialdehyde => 5-Carboxymethyl-2-hydroxymuconate. 2-Hydroxy-5-carboxymethylmuconate semialdehyde + NAD+ + H2O <=> 5-Carboxymethyl-2-hydroxymuconate + NADH + H+ (R04418, EC 1.2.1.60). Catalysed by 5-carboxymethyl-2-hydroxymuconic-semialdehyde dehydrogenase: BMNI_II1104.
  5-Carboxymethyl-2-hydroxymuconate <=> 5-Carboxy-2-oxohept-3-enedioate (R04379, EC 5.3.3.10). Catalysed by 5-carboxymethyl-2-hydroxymuconate isomerase: BMNI_II1105.
  2-Oxo-2,3-dihydrofuran-5-acetate => 3-Oxoadipate. 2-Oxo-2,3-dihydrofuran-5-acetate + H2O <=> 3-Oxoadipate (R02991, EC 3.1.1.24). Catalysed by 3-oxoadipate enol-lactonase: BMNI_II0597.
  3,4-Dihydroxybenzoate => 3-Carboxy-cis,cis-muconate. 3,4-Dihydroxybenzoate + Oxygen <=> 3-Carboxy-cis,cis-muconate (R01631, EC 1.13.11.3). Catalysed by protocatechuate 3,4-dioxygenase, alpha subunit: BMNI_II0600; protocatechuate 3,4-dioxygenase, beta subunit: BMNI_II0599.
  3-Carboxy-cis,cis-muconate => 2-Carboxy-2,5-dihydro-5-oxofuran-2-acetate. 2-Carboxy-2,5-dihydro-5-oxofuran-2-acetate <=> 3-Carboxy-cis,cis-muconate (R03307, EC 5.5.1.2). Catalysed by 3-carboxy-cis,cis-muconate cycloisomerase: BMNI_II0601.
  2-Carboxy-2,5-dihydro-5-oxofuran-2-acetate => 2-Oxo-2,3-dihydrofuran-5-acetate. 2-Carboxy-2,5-dihydro-5-oxofuran-2-acetate <=> 2-Oxo-2,3-dihydrofuran-5-acetate + CO2 (R03470, EC 4.1.1.44). Catalysed by 4-carboxymuconolactone decarboxylase: BMNI_II0598.
  4-Hydroxybenzoate => 3,4-Dihydroxybenzoate. 4-Hydroxybenzoate + Oxygen + NADPH + H+ <=> 3,4-Dihydroxybenzoate + NADP+ + H2O (R01298, EC 1.14.13.2). Catalysed by p-hydroxybenzoate 3-monooxygenase: BMNI_II0595.
  2,3-Dihydroxytoluene => 2-Hydroxy-6-keto-2,4-heptadienoate. 2,3-Dihydroxytoluene + Oxygen <=> 2-Hydroxy-6-keto-2,4-heptadienoate (R04089, EC 1.13.11.2). Catalysed by catechol 2,3-dioxygenase: BMNI_I0834.
  Phenol => 4-Hydroxybenzoate. 4-Hydroxybenzoate <=> Phenol + CO2 (R01238, EC 4.1.1.61). Catalysed by flavin prenyltransferase: BMNI_II0281.
  3-Vinylcatechol => 2-Hydroxy-6-oxoocta-2,4,7-trienoate. 3-Vinylcatechol + Oxygen <=> 2-Hydroxy-6-oxoocta-2,4,7-trienoate (R05404, EC 1.13.11.2). Catalysed by catechol 2,3-dioxygenase: BMNI_I0834.
  Phenylpropanoate => cis-3-(Carboxy-ethyl)-3,5-cyclo-hexadiene-1,2-diol. Phenylpropanoate + Oxygen + NADH + H+ <=> cis-3-(Carboxy-ethyl)-3,5-cyclo-hexadiene-1,2-diol + NAD+ (R06782, EC 1.14.12.19). Catalysed by 3-phenylpropionate/trans-cinnamate dioxygenase ferredoxin reductase component: BMNI_II0678.
  1-Hydroxymethylnaphthalene => 1-Naphthaldehyde. 1-Hydroxymethylnaphthalene + NAD+ <=> 1-Naphthaldehyde + NADH + H+ (R06917, EC 1.1.1.1). Catalysed by S-(hydroxymethyl)glutathione dehydrogenase / alcohol dehydrogenase: BMNI_I0131; alcohol dehydrogenase, propanol-preferring: BMNI_I0200, BMNI_I1034.
  (2-Naphthyl)methanol => 2-Naphthaldehyde. (2-Naphthyl)methanol + NAD+ <=> 2-Naphthaldehyde + NADH + H+ (R06927, EC 1.1.1.1). Catalysed by S-(hydroxymethyl)glutathione dehydrogenase / alcohol dehydrogenase: BMNI_I0131; alcohol dehydrogenase, propanol-preferring: BMNI_I0200, BMNI_I1034.
